Organism: Rattus norvegicus
Category: Metabolic

Description
A triglyceride (TG, triacylglycerol, TAG, or triacylglyceride) is an ester derived from glycerol and three fatty acids. Triglycerides are the main constituents of body fat in humans and other animals, as well as vegetable fat. They are also present in the blood to enable the bidirectional transference of adipose fat and blood glucose from the liver, and are a major component of human skin oils (Wikipedia). De novo biosynthesis of triglycerides is also known as the phosphatidic acid pathway, and it is mainly associated with the liver and adipose tissue. All membrane-localized enzymes are coloured dark green in the image. First, dihydroxyacetone phosphate (or glycerone phosphate) from glycolysis is used by the cytosolic enzyme glycerol-3-phosphate dehydrogenase [NAD(+)] to synthesize sn-glycerol 3-phosphate. Second, the mitochondrial outer membrane enzyme glycerol-3-phosphate acyltransferase esterifies an acyl-group to the sn-1 position of sn-glycerol 3-phosphate to form 1-acyl-sn-glycerol 3-phosphate (lysophosphatidic acid or LPA). The next three steps are localized to the endoplasmic reticulum membrane. The enzyme 1-acyl-sn-glycerol-3-phosphate acyltransferase converts LPA into phosphatidic acid (1,2-diacyl-sn-glycerol 3-phosphate) by esterifying an acyl-group to the sn-2 position of the glycerol backbone. Next, magnesium-dependent phosphatidate phosphatase catalyzes the conversion of phosphatidic acid into diacylglycerol. Last, the enzyme diacylglycerol O-acyltransferase synthesizes triacylglycerol from diacylglycerol and a fatty acyl-CoA.

Proteins
Glycerol-3-phosphate dehydrogenase [NAD(+)] (Gpd1l, D3ZAP9); Glycerol-3-phosphate acyltransferase 2, mitochondrial (Gpat2, D3ZI76); 1-acylglycerol-3-phosphate O-acyltransferase 1; Lipin 2; Diacylglycerol O-acyltransferase 1 (Dgat1, Q9ERM3)

Metabolites
Coenzyme A; DG(18:3(9Z,12Z,15Z)/20:4(8Z,11Z,14Z,17Z)/0:0); Dihydroxyacetone phosphate; Docosadienoyl-CoA; Eicosatetraenoyl-CoA; Glycerol 3-phosphate; Hydrogen Ion; LPA(18:3(9Z,12Z,15Z)/0:0); NAD; NADH; PA(18:3(9Z,12Z,15Z)/20:4(8Z,11Z,14Z,17Z)); Phosphate; TG(18:3(9Z,12Z,15Z)/20:4(8Z,11Z,14Z,17Z)/22:2(13Z,16Z)); Water; alpha-Linolenoyl-CoA

Reactions
1. NADH + Dihydroxyacetone phosphate + Hydrogen Ion => NAD + Glycerol 3-phosphate; enzyme: Glycerol-3-phosphate dehydrogenase [NAD(+)], cytoplasmic (Gpd1l)
2. alpha-Linolenoyl-CoA + Glycerol 3-phosphate => Coenzyme A + LPA(18:3(9Z,12Z,15Z)/0:0); enzyme: Glycerol-3-phosphate acyltransferase 2, mitochondrial (Gpat2)
3. Transport: LPA(18:3(9Z,12Z,15Z)/0:0) [Mitochondrial Outer Membrane] => LPA(18:3(9Z,12Z,15Z)/0:0) [Endoplasmic Reticulum Membrane]
4. LPA(18:3(9Z,12Z,15Z)/0:0) + Eicosatetraenoyl-CoA => Coenzyme A + PA(18:3(9Z,12Z,15Z)/20:4(8Z,11Z,14Z,17Z)); enzyme: 1-acylglycerol-3-phosphate O-acyltransferase 1
5. Water + PA(18:3(9Z,12Z,15Z)/20:4(8Z,11Z,14Z,17Z)) => DG(18:3(9Z,12Z,15Z)/20:4(8Z,11Z,14Z,17Z)/0:0) + Phosphate; enzyme: Lipin 2
6. DG(18:3(9Z,12Z,15Z)/20:4(8Z,11Z,14Z,17Z)/0:0) + Docosadienoyl-CoA => Coenzyme A + TG(18:3(9Z,12Z,15Z)/20:4(8Z,11Z,14Z,17Z)/22:2(13Z,16Z)); enzyme: Diacylglycerol O-acyltransferase (Dgat1)

Linked pathways
Glycolysis via Dihydroxyacetone phosphate

Pathway: De Novo Triacylglycerol Biosynthesis TG(18:3(9Z,12Z,15Z)/20:4(8Z,11Z,14Z,17Z)/22:2(13Z,16Z)) (SMP0091223, PW092243)